One subsystem of AGORA2 Escherichia coli KTE115, a genome-scale metabolic model of Escherichia coli KTE115, version 2.01: 13 reactions and 23 genes.

1. D-Glutamate hydro-lyase (cyclizing)
   D-Glutamate <=> 5-Oxo-D-proline + H2O  (cytosol)
   Genes: A1Y1_RS10225

2. glutamate racemase, EC 5.1.1.3
   D-Glutamate <=> L-glutamate  (cytosol)
   Genes: 1182707.3.4320.peg

3. 4-aminobutyrate transaminase, EC 2.6.1.19
   4-Aminobutanoate + 2-Oxoglutarate <=> L-glutamate + Succinic semialdehyde  (cytosol)
   Genes: A1Y1_RS10090 or A1Y1_RS17020

4. L-Alanine Transaminase, EC 2.6.1.2
   2-Oxoglutarate + L-alanine <=> L-glutamate + Pyruvate  (cytosol)
   Genes: 1182707.3.2536.peg

5. ATP:L-glutamate 1-phosphotransferase
   ATP + L-glutamate + H+ <=> ADP + L-Glutamyl 1-phosphate  (cytosol)
   Genes: A1Y1_RS08860 or WP_000111269.1

6. Glutamine Synthetase, EC 6.3.1.2
   ATP + L-glutamate + Ammonium => ADP + L-glutamine + H+ + phosphate  (cytosol)
   Genes: 1182707.3.4195_18.peg

7. glutaminase, EC 1.4.1.13, 1.4.7.1, 3.5.1.2, 3.5.1.38, 4.3.3.6, 6.3.4.2, 6.3.5.2, 6.3.5.4, 6.3.5.5
   L-glutamine + H2O => L-glutamate + Ammonium  (cytosol)
   Genes: 1182707.3.1644.peg or 1182707.3.410.peg

8. Glutamate Decarboxylase, EC 4.1.1.15
   L-glutamate + H+ => 4-Aminobutanoate + CO2  (cytosol)
   Genes: (A1Y1_RS05575 or A1Y1_RS16000 or WP_000358933.1) or (WP_001550466.1 or WP_001295380.1)

9. glutamate dehydrogenase (NADP), EC 1.4.1.4
   L-glutamate + H2O + NADP+ <=> 2-Oxoglutarate + H+ + NADPH + Ammonium  (cytosol)
   Genes: 1182707.3.1908_8.peg

10. L-Glutamate:NADP+ oxidoreductase (transaminating), EC 1.4.1.13
   2 L-glutamate + NADP+ <=> 2-Oxoglutarate + L-glutamine + H+ + NADPH  (cytosol)
   Genes: A1Y1_RS07030 and (A1Y1_RS10165 or A1Y1_RS07025)

11. glutamate synthase (NADH2), EC 1.4.1.13
   2-Oxoglutarate + L-glutamine + H+ + NADH => 2 L-glutamate + NAD+  (cytosol)
   Genes: 1182707.3.2688_2.peg or 1182707.3.3517_1.peg or 1182707.3.3518_2.peg

12. 1-pyrroline-5-carboxylate dehydrogenase, EC 1.5.1.12
   1-Pyrroline-5-carboxylate + 2 H2O + NAD+ => L-glutamate + H+ + NADH  (cytosol)
   Genes: A1Y1_RS18395

13. 1-pyrroline-5-carboxylate dehydrogenase, EC 1.5.1.12
   L-Glutamate 5-semialdehyde + H2O + NAD+ => L-glutamate + 2 H+ + NADH  (cytosol)
   Genes: A1Y1_RS18395

Subsystem: Glutamate metabolism